Purine metabolism - Clostridium acetobutylicum ATCC 824
KEGG pathway cac00230
Organism: Clostridium acetobutylicum ATCC 824 (Prokaryotes > Bacteria > Clostridia > Clostridium)
Derived from the reference map by orthology, which does not show that the pathway is active here.
Class: Metabolism > Nucleotide metabolism

De novo purine biosynthesis, PRPP + glutamine => IMP (module M00048, partly present):
1) 5-Phospho-alpha-D-ribose 1-diphosphate + L-Glutamine => 5-Phosphoribosylamine. 5-Phosphoribosylamine + Diphosphate + L-Glutamate <=> L-Glutamine + 5-Phospho-alpha-D-ribose 1-diphosphate + H2O (R01072, EC 2.4.2.14). Catalysed by amidophosphoribosyltransferase: purF (CA_C1392).
2) 5-Phosphoribosylamine => 5'-Phosphoribosylglycinamide. ATP + 5-Phosphoribosylamine + Glycine <=> ADP + Orthophosphate + 5'-Phosphoribosylglycinamide (R04144, EC 6.3.4.13). Catalysed by phosphoribosylamine---glycine ligase: purD (CA_C1396).
3) 5'-Phosphoribosylglycinamide => 5'-Phosphoribosyl-N-formylglycinamide. 10-Formyltetrahydrofolate + 5'-Phosphoribosylglycinamide <=> Tetrahydrofolate + 5'-Phosphoribosyl-N-formylglycinamide (R04325, EC 2.1.2.2). Catalysed by phosphoribosylglycinamide formyltransferase 1: purN (CA_C1394).
4) 5'-Phosphoribosyl-N-formylglycinamide => 2-(Formamido)-N1-(5'-phosphoribosyl)acetamidine. ATP + 5'-Phosphoribosyl-N-formylglycinamide + L-Glutamine + H2O <=> ADP + Orthophosphate + 2-(Formamido)-N1-(5'-phosphoribosyl)acetamidine + L-Glutamate (R04463, EC 6.3.5.3). Catalysed by phosphoribosylformylglycinamidine synthase: purQ_purL (CA_C1655).
5) 2-(Formamido)-N1-(5'-phosphoribosyl)acetamidine => Aminoimidazole ribotide. ATP + 2-(Formamido)-N1-(5'-phosphoribosyl)acetamidine <=> ADP + Orthophosphate + Aminoimidazole ribotide (R04208, EC 6.3.3.1). Catalysed by phosphoribosylformylglycinamidine cyclo-ligase: purM (CA_C1393).
6) Aminoimidazole ribotide => 5-Carboxyamino-1-(5-phospho-D-ribosyl)imidazole. Reaction R07404. No gene is listed for this step.
7) 5-Carboxyamino-1-(5-phospho-D-ribosyl)imidazole <=> 1-(5-Phospho-D-ribosyl)-5-amino-4-imidazolecarboxylate (R07405, EC 5.4.99.18). Catalysed by 5-(carboxyamino)imidazole ribonucleotide mutase: purE (CA_C1390).
8) 1-(5-Phospho-D-ribosyl)-5-amino-4-imidazolecarboxylate <=> 1-(5'-Phosphoribosyl)-5-amino-4-(N-succinocarboxamide)-imidazole. ATP + 1-(5-Phospho-D-ribosyl)-5-amino-4-imidazolecarboxylate + L-Aspartate <=> ADP + Orthophosphate + 1-(5'-Phosphoribosyl)-5-amino-4-(N-succinocarboxamide)-imidazole (R04591, EC 6.3.2.6). Catalysed by phosphoribosylaminoimidazole-succinocarboxamide synthase: purC (CA_C1391).
9) 1-(5'-Phosphoribosyl)-5-amino-4-(N-succinocarboxamide)-imidazole <=> 1-(5'-Phosphoribosyl)-5-amino-4-imidazolecarboxamide. 1-(5'-Phosphoribosyl)-5-amino-4-(N-succinocarboxamide)-imidazole <=> Fumarate + 1-(5'-Phosphoribosyl)-5-amino-4-imidazolecarboxamide (R04559, EC 4.3.2.2). Catalysed by adenylosuccinate lyase: purB (CA_C1821).
10) 1-(5'-Phosphoribosyl)-5-amino-4-imidazolecarboxamide => 1-(5'-Phosphoribosyl)-5-formamido-4-imidazolecarboxamide. 10-Formyltetrahydrofolate + 1-(5'-Phosphoribosyl)-5-amino-4-imidazolecarboxamide <=> Tetrahydrofolate + 1-(5'-Phosphoribosyl)-5-formamido-4-imidazolecarboxamide (R04560, EC 2.1.2.3). Catalysed by phosphoribosylaminoimidazolecarboxamide formyltransferase / IMP cyclohydrolase: CA_C2445, purH (CA_C1395).
11) 1-(5'-Phosphoribosyl)-5-formamido-4-imidazolecarboxamide <=> IMP. IMP + H2O <=> 1-(5'-Phosphoribosyl)-5-formamido-4-imidazolecarboxamide (R01127, EC 3.5.4.10). Catalysed by phosphoribosylaminoimidazolecarboxamide formyltransferase / IMP cyclohydrolase: CA_C2445, purH.

Guanine ribonucleotide biosynthesis, IMP => GDP,GTP (module M00050, partly present):
1) IMP => Xanthosine 5'-phosphate. IMP + NAD+ + H2O <=> Xanthosine 5'-phosphate + NADH + H+ (R01130, EC 1.1.1.205). Catalysed by IMP dehydrogenase: guaB (CA_C2701).
2) Xanthosine 5'-phosphate => GMP. ATP + Xanthosine 5'-phosphate + Ammonia <=> AMP + Diphosphate + GMP (R01230, EC 6.3.5.2). Catalysed by GMP synthase (glutamine-hydrolysing): guaA (CA_C2700). Alternatively: ATP + Xanthosine 5'-phosphate + L-Glutamine + H2O <=> AMP + Diphosphate + GMP + L-Glutamate (R01231, EC 6.3.5.2). Catalysed by GMP synthase (glutamine-hydrolysing): guaA.
3) GMP <=> GDP. ATP + GMP <=> ADP + GDP (R00332, EC 2.7.4.8). Catalysed by guanylate kinase: gmk (CA_C1718).
4) GDP <=> GTP. Reaction R00330. No gene is listed for this step.

Adenine ribonucleotide degradation, AMP => Urate (module M00958, partly present):
1) AMP => IMP. Reaction R00181. No gene is listed for this step.
2) IMP => Inosine. IMP + H2O <=> Inosine + Orthophosphate (R01126, EC 3.1.3.5). Catalysed by 2',3'-cyclic-nucleotide 2'-phosphodiesterase / 3'-nucleotidase / 5'-nucleotidase: CA_C0353.
3) From the substrate of step 1: AMP => Adenosine. AMP + H2O <=> Adenosine + Orthophosphate (R00183, EC 3.1.3.5). Catalysed by 2',3'-cyclic-nucleotide 2'-phosphodiesterase / 3'-nucleotidase / 5'-nucleotidase: CA_C0353.
4) Adenosine => Inosine. Adenosine + H2O <=> Inosine + Ammonia (R01560, EC 3.5.4.4). Catalysed by adenosine deaminase: add (CA_C3005); purine-nucleoside/S-methyl-5'-thioadenosine phosphorylase / adenosine deaminase: CA_C1699.
5) Inosine <=> Hypoxanthine. Inosine + Orthophosphate <=> Hypoxanthine + alpha-D-Ribose 1-phosphate (R01863, EC 2.4.2.1). Catalysed by purine-nucleoside phosphorylase: deoD (CA_C2064); purine-nucleoside/S-methyl-5'-thioadenosine phosphorylase / adenosine deaminase: CA_C1699.
6) Hypoxanthine => Xanthine. Reaction R01768 or R01769. No gene is listed for this step.
7) Xanthine => Urate. Reaction R02103 or R02107. No gene is listed for this step.

Adenine ribonucleotide biosynthesis, IMP => ADP,ATP (module M00049, partly present):
1) IMP => N6-(1,2-Dicarboxyethyl)-AMP. GTP + IMP + L-Aspartate <=> GDP + Orthophosphate + N6-(1,2-Dicarboxyethyl)-AMP (R01135, EC 6.3.4.4). Catalysed by adenylosuccinate synthase: purA (CA_C3593).
2) N6-(1,2-Dicarboxyethyl)-AMP => AMP. N6-(1,2-Dicarboxyethyl)-AMP <=> Fumarate + AMP (R01083, EC 4.3.2.2). Catalysed by adenylosuccinate lyase: purB.
3) AMP <=> ADP. ATP + AMP <=> 2 ADP (R00127, EC 2.7.4.3). Catalysed by adenylate kinase: adk (CA_C3112).
4) ADP <=> ATP. Reaction R00331. No gene is listed for this step.

Guanine ribonucleotide degradation, GMP => Urate (module M00959, partly present):
1) GMP => Guanosine. GMP + H2O <=> Guanosine + Orthophosphate (R01227, EC 3.1.3.5). Catalysed by 2',3'-cyclic-nucleotide 2'-phosphodiesterase / 3'-nucleotidase / 5'-nucleotidase: CA_C0353.
2) Guanosine <=> Guanine. Guanosine + Orthophosphate <=> Guanine + alpha-D-Ribose 1-phosphate (R02147, EC 2.4.2.1). Catalysed by purine-nucleoside phosphorylase: deoD; purine-nucleoside/S-methyl-5'-thioadenosine phosphorylase / adenosine deaminase: CA_C1699.
3) Guanine => Xanthine. Guanine + H2O <=> Xanthine + Ammonia (R01676, EC 3.5.4.3). Catalysed by guanine deaminase: CA_C0282.
4) Xanthine => Urate. Reaction R02103 or R02107. No gene is listed for this step.

Further reactions:
D-Ribose 5-phosphate => 5-Phospho-alpha-D-ribose 1-diphosphate. ATP + D-Ribose 5-phosphate <=> AMP + 5-Phospho-alpha-D-ribose 1-diphosphate (R01049, EC 2.7.6.1). Catalysed by ribose-phosphate pyrophosphokinase: CA_C0819, prs (CA_C3221).
1-(5'-Phosphoribosyl)-5-amino-4-imidazolecarboxamide <=> 5-Amino-4-imidazolecarboxyamide. 1-(5'-Phosphoribosyl)-5-amino-4-imidazolecarboxamide + Diphosphate <=> 5-Amino-4-imidazolecarboxyamide + 5-Phospho-alpha-D-ribose 1-diphosphate (R04378, EC 2.4.2.7). Catalysed by adenine phosphoribosyltransferase: apt (CA_C2275).
Adenine => Hypoxanthine. Adenine + H2O <=> Hypoxanthine + Ammonia (R01244, EC 3.5.4.2). Catalysed by adenine deaminase: adeC (CA_C0887).
Hypoxanthine => IMP. IMP + Diphosphate <=> Hypoxanthine + 5-Phospho-alpha-D-ribose 1-diphosphate (R01132, EC 2.4.2.8). Catalysed by hypoxanthine phosphoribosyltransferase: hprT (CA_C3203).
Adenine <=> Deoxyadenosine. Deoxyadenosine + Orthophosphate <=> Adenine + 2-Deoxy-D-ribose 1-phosphate (R02557, EC 2.4.2.1). Catalysed by purine-nucleoside phosphorylase: deoD.
dAMP <=> dADP. ATP + dAMP <=> ADP + dADP (R01547, EC 2.7.4.3). Catalysed by adenylate kinase: adk.
dAMP <=> Deoxyadenosine. dAMP + H2O <=> Deoxyadenosine + Orthophosphate (R02088, EC 3.1.3.5). Catalysed by 2',3'-cyclic-nucleotide 2'-phosphodiesterase / 3'-nucleotidase / 5'-nucleotidase: CA_C0353.
Deoxyadenosine => Deoxyinosine. Deoxyadenosine + H2O <=> Deoxyinosine + Ammonia (R02556, EC 3.5.4.4). Catalysed by adenosine deaminase: add.
Deoxyinosine <=> Hypoxanthine. Deoxyinosine + Orthophosphate <=> Hypoxanthine + 2-Deoxy-D-ribose 1-phosphate (R02748, EC 2.4.2.1). Catalysed by purine-nucleoside phosphorylase: deoD.
AMP <=> Adenine. AMP + Diphosphate <=> Adenine + 5-Phospho-alpha-D-ribose 1-diphosphate (R00190, EC 2.4.2.7). Catalysed by adenine phosphoribosyltransferase: apt.
Adenosine <=> Adenine. Adenosine + Orthophosphate <=> Adenine + alpha-D-Ribose 1-phosphate (R01561, EC 2.4.2.1). Catalysed by purine-nucleoside phosphorylase: deoD; purine-nucleoside/S-methyl-5'-thioadenosine phosphorylase / adenosine deaminase: CA_C1699.
Xanthine => Xanthosine 5'-phosphate. Xanthosine 5'-phosphate + Diphosphate <=> Xanthine + 5-Phospho-alpha-D-ribose 1-diphosphate (R02142, EC 2.4.2.22, 2.4.2.8). Catalysed by hypoxanthine phosphoribosyltransferase: hprT; xanthine phosphoribosyltransferase: xpt (CA_C0873).
Xanthosine 5'-phosphate => Xanthosine. Xanthosine 5'-phosphate + H2O <=> Xanthosine + Orthophosphate (R02719, EC 3.1.3.5). Catalysed by 2',3'-cyclic-nucleotide 2'-phosphodiesterase / 3'-nucleotidase / 5'-nucleotidase: CA_C0353.
Xanthosine <=> Xanthine. Xanthosine + Orthophosphate <=> Xanthine + alpha-D-Ribose 1-phosphate (R02297, EC 2.4.2.1). Catalysed by purine-nucleoside phosphorylase: deoD.
ADP => dADP. dADP + Thioredoxin disulfide + H2O <=> Thioredoxin + ADP (R02017, EC 1.17.4.1). Catalysed by ribonucleoside-diphosphate reductase alpha chain: CA_C1047, nrdA (CA_C3277); ribonucleoside-diphosphate reductase beta chain: nrdF (CA_C3276).
ATP => 3',5'-Cyclic AMP. ATP <=> 3',5'-Cyclic AMP + Diphosphate (R00089, EC 4.6.1.1). Catalysed by adenylate cyclase, class 2: CA_C0650.
ATP => dATP. ATP + Formate <=> dATP + CO2 + H2O (R11634, EC 1.1.98.6). Catalysed by ribonucleoside-triphosphate reductase (formate): nrdD (CA_C0480), nrdD (CA_C1209).
GMP => IMP. IMP + Ammonia + NADP+ <=> GMP + NADPH + H+ (R01134, EC 1.7.1.7). Catalysed by GMP reductase: CA_C3471.
Guanine => GMP. GMP + Diphosphate <=> Guanine + 5-Phospho-alpha-D-ribose 1-diphosphate (R01229, EC 2.4.2.22, 2.4.2.8). Catalysed by hypoxanthine phosphoribosyltransferase: hprT; xanthine phosphoribosyltransferase: xpt.
GDP => dGDP. dGDP + Thioredoxin disulfide + H2O <=> GDP + Thioredoxin (R02019, EC 1.17.4.1). Catalysed by ribonucleoside-diphosphate reductase alpha chain: CA_C1047, nrdA; ribonucleoside-diphosphate reductase beta chain: nrdF.
dGTP => dGMP. dGTP + H2O <=> dGMP + Diphosphate (R01855, EC 3.6.1.-). Catalysed by XTP/dITP diphosphohydrolase: CA_C2665.
dGMP <=> Deoxyguanosine. dGMP + H2O <=> Deoxyguanosine + Orthophosphate (R01968, EC 3.1.3.5). Catalysed by 2',3'-cyclic-nucleotide 2'-phosphodiesterase / 3'-nucleotidase / 5'-nucleotidase: CA_C0353.
dGMP <=> dGDP. ATP + dGMP <=> ADP + dGDP (R02090, EC 2.7.4.8). Catalysed by guanylate kinase: gmk.
N6-Succino-2-amino-2'-deoxyadenylate => dZMP. N6-Succino-2-amino-2'-deoxyadenylate <=> dZMP + Fumarate (R12851, EC 4.3.2.2). Catalysed by adenylosuccinate lyase: purB.
dZMP => dZDP. dZMP + ATP <=> dZDP + ADP (R12852, EC 2.7.4.8). Catalysed by guanylate kinase: gmk.
Deoxyguanosine <=> Guanine. Deoxyguanosine + Orthophosphate <=> Guanine + 2-Deoxy-D-ribose 1-phosphate (R01969, EC 2.4.2.1). Catalysed by purine-nucleoside phosphorylase: deoD.
GTP => Guanosine 3'-diphosphate 5'-triphosphate. ATP + GTP <=> AMP + Guanosine 3'-diphosphate 5'-triphosphate (R00429, EC 2.7.6.5). Catalysed by GTP diphosphokinase / guanosine-3',5'-bis(diphosphate) 3'-diphosphatase: spoT (CA_C2274); GTP pyrophosphokinase: CA_C0642, CA_C3340.
Guanosine 3'-diphosphate 5'-triphosphate <=> Guanosine 3',5'-bis(diphosphate). Guanosine 3'-diphosphate 5'-triphosphate + H2O <=> Guanosine 3',5'-bis(diphosphate) + Orthophosphate (R03409, EC 3.6.1.11, 3.6.1.40). Catalysed by exopolyphosphatase / guanosine-5'-triphosphate,3'-diphosphate pyrophosphatase: CA_C0621.
Guanosine 3',5'-bis(diphosphate) <=> GDP. Guanosine 3',5'-bis(diphosphate) + H2O <=> GDP + Diphosphate (R00336, EC 3.1.7.2). Catalysed by GTP diphosphokinase / guanosine-3',5'-bis(diphosphate) 3'-diphosphatase: spoT.
GTP => 3',5'-Cyclic GMP. GTP <=> 3',5'-Cyclic GMP + Diphosphate (R00434, EC 4.6.1.1). Catalysed by adenylate cyclase, class 2: CA_C0650.
GTP => dGTP. GTP + Formate <=> dGTP + CO2 + H2O (R11633, EC 1.1.98.6). Catalysed by ribonucleoside-triphosphate reductase (formate): nrdD.
ITP => IMP. ITP + H2O <=> IMP + Diphosphate (R00720, EC 3.6.1.66). Catalysed by XTP/dITP diphosphohydrolase: CA_C2665.
ADP-ribose => D-Ribose 5-phosphate. ADP-ribose + H2O <=> AMP + D-Ribose 5-phosphate (R01054, EC 3.6.1.13, 3.6.1.-). Catalysed by ADP-ribose diphosphatase: CA_C1854.
alpha-D-Ribose 1-phosphate <=> D-Ribose 5-phosphate (R01057, EC 5.4.2.2, 5.4.2.7). Catalysed by phosphoglucomutase: CA_C2337; phosphopentomutase: deoB (CA_C2065).
XTP => Xanthosine 5'-phosphate. XTP + H2O <=> Xanthosine 5'-phosphate + Diphosphate (R02720, EC 3.6.1.66). Catalysed by XTP/dITP diphosphohydrolase: CA_C2665.
dITP => 2'-Deoxyinosine 5'-phosphate. dITP + H2O <=> 2'-Deoxyinosine 5'-phosphate + Diphosphate (R03531, EC 3.6.1.66). Catalysed by XTP/dITP diphosphohydrolase: CA_C2665.
2',3'-Cyclic AMP => 3'-AMP. 2',3'-Cyclic AMP + H2O <=> 3'-AMP (R03537, EC 3.1.4.16). Catalysed by 2',3'-cyclic-nucleotide 2'-phosphodiesterase / 3'-nucleotidase / 5'-nucleotidase: CA_C0353.
3'-AMP => Adenosine. 3'-AMP + H2O <=> Adenosine + Orthophosphate (R01562, EC 3.1.3.6). Catalysed by 2',3'-cyclic-nucleotide 2'-phosphodiesterase / 3'-nucleotidase / 5'-nucleotidase: CA_C0353.
2',3'-Cyclic GMP => Guanosine 3'-phosphate. 2',3'-Cyclic GMP + H2O <=> Guanosine 3'-phosphate (R05135, EC 3.1.4.16). Catalysed by 2',3'-cyclic-nucleotide 2'-phosphodiesterase / 3'-nucleotidase / 5'-nucleotidase: CA_C0353.
Guanosine 3'-phosphate => Guanosine. Guanosine 3'-phosphate + H2O <=> Guanosine + Orthophosphate (R02148, EC 3.1.3.6). Catalysed by 2',3'-cyclic-nucleotide 2'-phosphodiesterase / 3'-nucleotidase / 5'-nucleotidase: CA_C0353.
Sulfate => Adenylyl sulfate. ATP + Sulfate <=> Diphosphate + Adenylyl sulfate (R00529, EC 2.7.7.4). Catalysed by sulfate adenylyltransferase subunit 1: cysN (CA_C0110); sulfate adenylyltransferase subunit 2: cysD (CA_C0109).
Adenylyl sulfate => 3'-Phosphoadenylyl sulfate. ATP + Adenylyl sulfate <=> ADP + 3'-Phosphoadenylyl sulfate (R00509, EC 2.7.1.25). Catalysed by adenylylsulfate kinase: cysC (CA_C0103).

Modules complete in this genome:
PRPP biosynthesis, ribose-5P => PRPP (M00005)
